D-Glutamine and D-glutamate metabolism in Microlunatus phosphovorus (strain ATCC 700054 / DSM 10555 / JCM 9379 / NBRC 101784 / NCIMB 13414 / VKM Ac-1990 / NM-1)
Subsystem of Path2Models BMID000000141868, a genome-scale metabolic model of Microlunatus phosphovorus (strain ATCC 700054 / DSM 10555 / JCM 9379 / NBRC 101784 / NCIMB 13414 / VKM Ac-1990 / NM-1). It holds 6 reactions and 23 genes.
The model assigns no subsystems; reactions are grouped by the KEGG pathway of their KEGG reaction, so a group may be only a fragment of its pathway. Arrows are two-way because the pipeline did not curate directions.

reaction | equation | compartment | EC | gene rule | PMID
MNXR5205_i: UDP-N-acetylmuramoyl-L-alanine:D-glutamate ligase(ADP-forming) | H(+) + ADP + phosphate + UDP-N-acetylmuramoyl-L-alanyl-D-glutamate(4-) <=> UDP-N-acetylmuramoyl-L-alaninate(3-) + ATP + D-glutamate | intracellular | 6.3.2.9 | MLP_41270 or MetaCyc_GHBY_4155_MONOMER | -
MNXR31606_i: glutamate racemase | L-glutamate <=> D-glutamate | intracellular | 5.1.1.3 | MLP_38820 or MetaCyc_GHBY_3909_MONOMER | -
MNXR55986_i: UDP-N-acetylmuramate:L-alanine ligase (ADP-forming) | H(+) + UDP-N-acetylmuramoyl-L-alaninate(3-) + ADP + phosphate <=> ATP + L-alanine zwitterion + UDP-N-acetyl-alpha-D-muramate | intracellular | 6.3.2.8 | MLP_41240 or MetaCyc_GHBY_4152_MONOMER | -
MNXR32746_i: L-Glutamine amidohydrolase | H2O + L-glutamine zwitterion <=> NH4(+) + L-glutamate | intracellular | 1.4.1.13, 1.4.7.1, 3.5.1.2, 3.5.1.38, 4.3.3.6, 6.3.5.4, 6.3.5.5 | MLP_18440 or MLP_42440 or MLP_42620 or MetaCyc_GHBY_2690_MONOMER or MetaCyc_GHBY_2660_MONOMER or MetaCyc_GHBY_2661_MONOMER or MetaCyc_GHBY_2933_MONOMER or MetaCyc_GHBY_2934_MONOMER or MetaCyc_GHBY_4910_MONOMER | -
MNXR32818_i: L-glutamate:NAD+ oxidoreductase (deaminating) | H2O + NAD(+) + L-glutamate <=> H(+) + NADH(2-) + NH4(+) + 2-oxoglutarate | intracellular | 1.4.1.2, 1.4.1.3, 1.4.1.4 | MLP_32280 or MLP_32750 or MLP_19820 or MLP_19830 or MLP_29110 or MLP_29120 or MetaCyc_GHBY_3249_MONOMER | -
MNXR33333_i: L-Glutamate:NADP+ oxidoreductase (deaminating) | H2O + NADP(+) + L-glutamate <=> H(+) + NH4(+) + 2-oxoglutarate + NADPH | intracellular | 1.4.1.13, 1.4.1.2, 1.4.1.3, 1.4.1.4 | MLP_32750 or MLP_19820 or MLP_19830 or MLP_29110 or MLP_29120 or MLP_32280 or MetaCyc_GHBY_2933_MONOMER or MetaCyc_GHBY_2934_MONOMER or MetaCyc_GHBY_3296_MONOMER | -